One subsystem of Duganella_sp_CF402_proteins_newids (pranjan77/syncom_tests), a genome-scale metabolic model of Duganella sp. CF402: 58 reactions and 10 genes.
The model file names no subsystems; reactions are grouped by the subsystem or pathway that their identifiers have in BiGG, VMH, KEGG or MetaCyc, so a group may be only a fragment of its pathway.

- (S)-Propane-1,2-diol [periplasm] ⇌ (S)-Propane-1,2-diol [cytosol]. (S)-Propane-1,2-diol facilitated transport (periplasm), no gene assigned.
- 2-Oxobutanoate [periplasm] + H+ [periplasm] → 2-Oxobutanoate [cytosol] + H+ [cytosol]. 2-oxobutanoate transport out via proton symport (periplasm), no gene assigned.
- 3-Methylbutanoic acid [periplasm] + H+ [periplasm] → 3-Methylbutanoic acid [cytosol] + H+ [cytosol]. H+/Isovalerate symport (periplasm), encoded by Duganella_sp_CF402_Ga0066743_3278.
- Acetaldehyde [periplasm] ⇌ Acetaldehyde [cytosol]. Acetaldehyde reversible transport (periplasm), spontaneous (no gene).
- Aminoimidazole-riboside [periplasm] ⇌ Aminoimidazole-riboside [cytosol]. Aminoimidazole riboside facilitated transport periplasm, no gene assigned.
- D-Alanyl-D-alanine [periplasm] + ATP [cytosol] + H2O [cytosol] → ADP [cytosol] + D-Alanyl-D-alanine [cytosol] + H+ [cytosol] + Phosphate [cytosol]. D-alanyl-D-alanine (DalaDala) transport via ABC system (periplasm), no gene assigned.
- L-Alanine [cytosol] → L-Alanine [periplasm]. L-alanine export via facilited diffusion, no gene assigned.
- L-Arginine [periplasm] + Ornithine [cytosol] ⇌ L-Arginine [cytosol] + Ornithine [periplasm]. Arginine/ornithine antiporter (periplasm), no gene assigned.
- L-Aspartate [periplasm] ⇌ L-Aspartate [cytosol]. L-aspartate uptake via facillitated diffusion, no gene assigned.
- L-Aspartate [periplasm] + Succinate [cytosol] ⇌ L-Aspartate [cytosol] + Succinate [periplasm]. Succinate:aspartate antiporter (periplasm), no gene assigned.
- Succinate [periplasm] ⇌ Succinate [cytosol]. Succinate transport via diffusion in (periplasm), no gene assigned.
- H+ [periplasm] + Succinate [cytosol] → H+ [cytosol] + Succinate [periplasm]. Succinate transport out via proton antiport (periplasm), no gene assigned.
- Fumarate [periplasm] + Succinate [cytosol] ⇌ Fumarate [cytosol] + Succinate [periplasm]. Succinate:fumarate antiporter (periplasm), no gene assigned.
- L-Malate [periplasm] + Succinate [cytosol] ⇌ L-Malate [cytosol] + Succinate [periplasm]. Succinate:malate antiporter (periplasm), no gene assigned.
- Succinate [cytosol] + D-tartrate [periplasm] ⇌ Succinate [periplasm] + D-tartrate [cytosol]. Succinate:D-tartrate antiporter (periplasm), no gene assigned.
- Chorismate [periplasm] + H+ [periplasm] → Chorismate [cytosol] + H+ [cytosol]. Chorismate reversible transport via proton symport  periplasm, no gene assigned.
- CO2 [periplasm] ⇌ CO2 [cytosol]. CO2 transporter via diffusion (periplasm), spontaneous (no gene).
- Carbon monoxide [periplasm] ⇌ Carbon monoxide [cytosol]. Co transport via diffusion (periplasm to cytosol), spontaneous (no gene).
- Dihydroxyacetone [periplasm] ⇌ Dihydroxyacetone [cytosol]. Dihydroxyacetone transport via facilitated diffusion (periplasm), no gene assigned.
- H+ [periplasm] + D-phenylalanine [periplasm] → H+ [cytosol] + D-phenylalanine [cytosol]. D phenylalanine reversible transport via proton symport  periplasm, no gene assigned.
- D-Xylonate [periplasm] ⇌ D-Xylonate [cytosol]. D-xylonate reversible tranposrt (periplasm), no gene assigned.
- Ethanol [periplasm] ⇌ Ethanol [cytosol]. Ethanol reversible transport via diffusion (periplasm), spontaneous (no gene).
- Formaldehyde [periplasm] ⇌ Formaldehyde [cytosol]. Formaldehyde transport via diffusion (periplasm), spontaneous (no gene).
- FMN C17H19N4O9P [cytosol] → FMN C17H19N4O9P [periplasm]. FMN transporter, periplasm, encoded by Duganella_sp_CF402_Ga0066743_1170.
- Formamide [cytosol] ⇌ Formamide [periplasm]. Formamide transport, no gene assigned.
- Formate [cytosol] → Formate [periplasm]. Formate transport via diffusion (cytoplasm to periplasm), no gene assigned.
- Formate [cytosol] + Oxalate [periplasm] ⇌ Formate [periplasm] + Oxalate [cytosol]. Oxalate:Formate antiporter (periplasm), no gene assigned.
- D-Glucose 6-phosphate [periplasm] + 2 Phosphate [cytosol] → D-Glucose 6-phosphate [cytosol] + 2 Phosphate [periplasm]. Glucose-6-phosphate transport via phosphate antiport (periplasm), no gene assigned.
- 4-Aminobutanoate [cytosol] + L-Glutamate [periplasm] ⇌ 4-Aminobutanoate [periplasm] + L-Glutamate [cytosol]. 4-aminobutyrate/glutamate antiport (periplasm), no gene assigned.
- D-Glyceraldehyde [periplasm] ⇌ D-Glyceraldehyde [cytosol]. Glyceraldehyde facilitated diffusion (periplasm), no gene assigned.
- (R)-Glycerate [periplasm] + H+ [periplasm] → (R)-Glycerate [cytosol] + H+ [cytosol]. D-glycerate transport via proton symport, reversible (periplasm), encoded by Duganella_sp_CF402_Ga0066743_0688.
- Glycerol [cytosol] ⇌ Glycerol [periplasm]. Glycerol transport via channel (periplasm), spontaneous (no gene).
- Glycine [cytosol] ⇌ Glycine [periplasm]. Glycine transport via facillitated diffusion, no gene assigned.
- Guanine [periplasm] ⇌ Guanine [cytosol]. Guanine transport via diffusion (periplasm), no gene assigned.
- Hydrogen sulfide [cytosol] → Hydrogen sulfide [periplasm]. H2s transport (periplasm), spontaneous (no gene).
- Hydrogen [periplasm] ⇌ Hydrogen [cytosol]. Hydrogen transport diffusion (periplasm), spontaneous (no gene).
- Hypoxanthine [periplasm] ⇌ Hypoxanthine [cytosol]. Hypoxanthine transport (periplasm), no gene assigned.
- H+ [periplasm] + L-Isoleucine [cytosol] → H+ [cytosol] + L-Isoleucine [periplasm]. L-isoleucine transport out via proton antiport (periplasm), no gene assigned.
- H+ [periplasm] + Indole [periplasm] → H+ [cytosol] + Indole [cytosol]. Indole transport via proton symport, irreversible (periplasm), encoded by Duganella_sp_CF402_Ga0066743_2300 or (Duganella_sp_CF402_Ga0066743_2299 and Duganella_sp_CF402_Ga0066743_2300) or (Duganella_sp_CF402_Ga0066743_2300 and Duganella_sp_CF402_Ga0066743_3331) or (Duganella_sp_CF402_Ga0066743_2299 and Duganella_sp_CF402_Ga0066743_2300 and Duganella_sp_CF402_Ga0066743_3331).
- 5-Methylcytosine [periplasm] + H+ [periplasm] → 5-Methylcytosine [cytosol] + H+ [cytosol]. Cytosine transport in via proton symport  periplasm, no gene assigned.
- Methanol [periplasm] ⇌ Methanol [cytosol]. Methanol reversible transport via diffusion (periplasm), spontaneous (no gene).
- NMN [periplasm] → NMN [cytosol]. NMN permease (periplasm), encoded by Duganella_sp_CF402_Ga0066743_2029 or Duganella_sp_CF402_Ga0066743_4634.
- Sodium [periplasm] + Phenylacetic acid [periplasm] ⇌ Sodium [cytosol] + Phenylacetic acid [cytosol]. Phenylacetic acid transport via sodium symport MSF, encoded by Duganella_sp_CF402_Ga0066743_5517.
- L-Phenylalanine [cytosol] → L-Phenylalanine [periplasm]. L-phenylalanine transport out (periplasm), no gene assigned.
- H+ [periplasm] + Phenylpyruvate [periplasm] → H+ [cytosol] + Phenylpyruvate [cytosol]. Phenylpyruvate transport in via proton symport, no gene assigned.
- 3 Sodium [periplasm] + Phosphate [periplasm] → 3 Sodium [cytosol] + Phosphate [cytosol]. Phosphate transport in via three Na+ symporter (periplasm), no gene assigned.
- H+ [periplasm] + 1-Propanol [periplasm] → H+ [cytosol] + 1-Propanol [cytosol]. Propanol transport in via proton symport (periplasm), no gene assigned.
- Pyridoxine [periplasm] → Pyridoxine [cytosol]. Pyridoxine import, no gene assigned.
- Quinate [periplasm] ⇌ Quinate [cytosol]. Quinate transport (periplasm), no gene assigned.
- 3 hydroxydecanoic acid [periplasm] ⇌ 3 hydroxydecanoic acid [cytosol]. R 3 Hydroxy acid transport diffusion C100   periplasm, no gene assigned.
- (R)-3-Hydroxybutanoate [periplasm] ⇌ (R)-3-Hydroxybutanoate [cytosol]. R 3 Hydroxy acid transport diffusion C40   periplasm, no gene assigned.
- L-Serine [cytosol] → L-Serine [periplasm]. L-serine export via facilitated transport, encoded by Duganella_sp_CF402_Ga0066743_3556.
- Sodium [periplasm] + Sulfate [periplasm] → Sodium [cytosol] + Sulfate [cytosol]. Sulfate transport via sodium symport, no gene assigned.
- L-tartrate [periplasm] ⇌ L-tartrate [cytosol]. Tartrate facilitated transport periplasm, no gene assigned.
- L-Tryptophan [cytosol] → L-Tryptophan [periplasm]. L-tryptophan transport out (periplasm), no gene assigned.
- L-Tyrosine [cytosol] → L-Tyrosine [periplasm]. L-tyrosine transport out (periplasm), no gene assigned.
- Urea [periplasm] ⇌ Urea [cytosol]. Urea transport via facilitate diffusion (periplasm), no gene assigned.
- Xanthine [periplasm] ⇌ Xanthine [cytosol]. Xanthine reversible transport (periplasm), no gene assigned.

Genes: Duganella_sp_CF402_Ga0066743_3278, Duganella_sp_CF402_Ga0066743_1170, Duganella_sp_CF402_Ga0066743_0688, Duganella_sp_CF402_Ga0066743_2300, Duganella_sp_CF402_Ga0066743_2299, Duganella_sp_CF402_Ga0066743_3331, Duganella_sp_CF402_Ga0066743_2029, Duganella_sp_CF402_Ga0066743_4634, Duganella_sp_CF402_Ga0066743_5517, Duganella_sp_CF402_Ga0066743_3556

Subsystem: Transport, Inner Membrane